A KEGG organism pathway
Organism: Gordonia sp. SMJS1 (Prokaryotes > Bacteria > Actinomycetota > Gordonia)
Projected from a reference pathway through KEGG orthologs, so not all of it need apply to this organism.
Only part of this genome's gene assignments is listed here. (part 2 of 2)

Further reactions
- L-Glutamate <=> L-Glutamine. 2 L-Glutamate + NADP+ <=> L-Glutamine + 2-Oxoglutarate + NADPH + H+ (R00114, EC 1.4.1.13). Catalysed by glutamate synthase (NADPH) large chain: gltB; glutamate synthase (NADPH) small chain: QAD21_00945, QAD21_14650.
- L-Glutamate <=> 2-Oxoglutarate. L-Glutamate + NAD+ + H2O <=> 2-Oxoglutarate + Ammonia + NADH + H+ (R00243, EC 1.4.1.2). Catalysed by glutamate dehydrogenase: QAD21_09730.
- 2-Oxoglutarate <=> Succinyl-CoA. 2-Oxoglutarate + CoA + NAD+ <=> Succinyl-CoA + CO2 + NADH + H+ (R08549, EC 1.2.1.105). Catalysed by dihydrolipoyl dehydrogenase: lpdA; multifunctional 2-oxoglutarate metabolism enzyme: QAD21_09105.
- L-Glutamate <=> 4-Aminobutanoate. L-Glutamate <=> 4-Aminobutanoate + CO2 (R00261, EC 4.1.1.15). Catalysed by glutamate decarboxylase: QAD21_01955.
- 4-Aminobutanoate <=> Succinate semialdehyde. 4-Aminobutanoate + 2-Oxoglutarate <=> Succinate semialdehyde + L-Glutamate (R01648, EC 2.6.1.19). Catalysed by 4-aminobutyrate aminotransferase: QAD21_19875.
- L-Glutamate <=> L-Glutamyl-tRNA(Glu). tRNA(Glu) + L-Glutamate + ATP <=> L-Glutamyl-tRNA(Glu) + Diphosphate + AMP (R05578, EC 6.1.1.17). Catalysed by glutamyl-tRNA synthetase: gluQRS (QAD21_02015), gltX (QAD21_16180).
- (S)-4-Amino-5-oxopentanoate <=> 5-Aminolevulinate. 5-Aminolevulinate <=> (S)-4-Amino-5-oxopentanoate (R02272, EC 5.4.3.8). Catalysed by glutamate-1-semialdehyde 2,1-aminomutase: hemL (QAD21_04785).
- 5-Aminolevulinate <=> Porphobilinogen. 2 5-Aminolevulinate <=> Porphobilinogen + 2 H2O (R00036, EC 4.2.1.24). Catalysed by porphobilinogen synthase: hemB (QAD21_04640).
- Porphobilinogen <=> Hydroxymethylbilane. 4 Porphobilinogen + H2O <=> Hydroxymethylbilane + 4 Ammonia (R00084, EC 2.5.1.61). Catalysed by hydroxymethylbilane synthase: hemC (QAD21_04630).
- Uroporphyrinogen III <=> Precorrin 2. 2 S-Adenosyl-L-methionine + Uroporphyrinogen III <=> 2 S-Adenosyl-L-homocysteine + Precorrin 2 (R03194, EC 2.1.1.107). Catalysed by uroporphyrin-III C-methyltransferase / precorrin-2 dehydrogenase / sirohydrochlorin ferrochelatase: cobA (QAD21_10305).
- Precorrin 2 <=> Sirohydrochlorin. Precorrin 2 + NAD+ <=> Sirohydrochlorin + NADH + H+ (R03947, EC 1.3.1.76). Catalysed by uroporphyrin-III C-methyltransferase / precorrin-2 dehydrogenase / sirohydrochlorin ferrochelatase: cobA.
- Isocitrate <=> Glyoxylate. Isocitrate <=> Succinate + Glyoxylate (R00479, EC 4.1.3.1). Catalysed by isocitrate/methylisocitrate lyase: aceA.
- 3-Phospho-D-glycerate <=> 3-Phosphonooxypyruvate. 3-Phospho-D-glycerate + NAD+ <=> 3-Phosphonooxypyruvate + NADH + H+ (R01513, EC 1.1.1.95). Catalysed by D-3-phosphoglycerate dehydrogenase / 2-oxoglutarate reductase: serA (QAD21_16205).
- D-Fructose 6-phosphate <=> D-Fructose 1,6-bisphosphate. Diphosphate + D-Fructose 6-phosphate <=> Orthophosphate + D-Fructose 1,6-bisphosphate (R00764, EC 2.7.1.90). Catalysed by ATP-dependent phosphofructokinase / diphosphate-dependent phosphofructokinase: QAD21_16270.
- D-Ribose 5-phosphate <=> 5-Phospho-alpha-D-ribose 1-diphosphate. ATP + D-Ribose 5-phosphate <=> AMP + 5-Phospho-alpha-D-ribose 1-diphosphate (R01049, EC 2.7.6.1). Catalysed by ribose-phosphate pyrophosphokinase: QAD21_07285.
- Hydrogen sulfide + O-Acetyl-L-serine <=> Acetate + L-Cysteine. O-Acetyl-L-serine + Hydrogen sulfide <=> L-Cysteine + Acetate (R00897, EC 2.5.1.47). Catalysed by cysteine synthase: QAD21_04835.
- alpha-D-Glucose 6-phosphate <=> beta-D-Fructose 6-phosphate (R02740, EC 5.3.1.9). Catalysed by glucose-6-phosphate isomerase: pgi.
- Toluate <=> cis-1,2-Dihydroxy-4-methylcyclohexa-3,5-diene-1-carboxylate. Toluate + Oxygen + NADPH + H+ <=> cis-1,2-Dihydroxy-4-methylcyclohexa-3,5-diene-1-carboxylate + NADP+ (R05291, EC 1.14.12.-). Catalysed by benzoate/toluate 1,2-dioxygenase subunit alpha: benA; benzoate/toluate 1,2-dioxygenase subunit beta: benB; benzoate/toluate 1,2-dioxygenase reductase component: benC.
- 3,4-Dihydroxybenzoate <=> 3-Carboxy-cis,cis-muconate. 3,4-Dihydroxybenzoate + Oxygen <=> 3-Carboxy-cis,cis-muconate (R01631, EC 1.13.11.3). Catalysed by protocatechuate 3,4-dioxygenase, alpha subunit: pcaG (QAD21_13265); protocatechuate 3,4-dioxygenase, beta subunit: pcaH (QAD21_13260).
- Formate <=> CO2. Formate + NAD+ <=> H+ + CO2 + NADH (R00519, EC 1.17.1.9). Catalysed by formate dehydrogenase major subunit: fdh (QAD21_20055).
- Benzoate <=> (1R,6S)-1,6-Dihydroxycyclohexa-2,4-diene-1-carboxylate. Benzoate + NADPH + H+ + Oxygen <=> (1R,6S)-1,6-Dihydroxycyclohexa-2,4-diene-1-carboxylate + NADP+ (R05622, EC 1.14.12.10). Catalysed by benzoate/toluate 1,2-dioxygenase subunit alpha: benA; benzoate/toluate 1,2-dioxygenase subunit beta: benB; benzoate/toluate 1,2-dioxygenase reductase component: benC.
- Formaldehyde <=> Formate. 2 Formaldehyde + H2O <=> Formate + Methanol (R00614, EC 1.2.98.1). Catalysed by formaldehyde dismutase / methanol dehydrogenase: mdo (QAD21_09290).
- Methylamine <=> N-Methyl-L-glutamate. Methylamine + L-Glutamate <=> Ammonia + N-Methyl-L-glutamate (R01586, EC 2.1.1.21). Catalysed by methylamine---glutamate N-methyltransferase subunit B: QAD21_23395.
- D-Gluconic acid <=> 6-Phospho-D-gluconate. ATP + D-Gluconic acid <=> ADP + 6-Phospho-D-gluconate (R01737, EC 2.7.1.12). Catalysed by gluconokinase: QAD21_02215.
- L-Aspartate 4-semialdehyde <=> (2S,4S)-4-Hydroxy-2,3,4,5-tetrahydrodipicolinate. L-Aspartate 4-semialdehyde + Pyruvate <=> (2S,4S)-4-Hydroxy-2,3,4,5-tetrahydrodipicolinate + H2O (R10147, EC 4.3.3.7). Catalysed by 4-hydroxy-tetrahydrodipicolinate synthase: dapA (QAD21_10515).
- Ectoine <=> 5-Hydroxyectoine. Ectoine + 2-Oxoglutarate + Oxygen <=> 5-Hydroxyectoine + Succinate + CO2 (R08050, EC 1.14.11.55). Catalysed by ectoine hydroxylase: thpD (QAD21_20760).
- 2-Oxohept-3-enedioate <=> 2,4-Dihydroxyhept-2-enedioate. 2-Oxohept-3-enedioate + H2O <=> 2,4-Dihydroxyhept-2-enedioate (R04132, EC 4.2.1.-). Catalysed by 2-oxo-hept-3-ene-1,7-dioate hydratase: hpaH (QAD21_20510).
- 3-Hydroxypimeloyl-CoA <=> 3-Oxopimeloyl-CoA. 3-Hydroxypimeloyl-CoA + NAD+ <=> 3-Oxopimeloyl-CoA + NADH + H+ (R05305, EC 1.1.1.35). Catalysed by 3-hydroxyacyl-CoA dehydrogenase / enoyl-CoA hydratase / 3-hydroxybutyryl-CoA epimerase: QAD21_22080.
- 3-Oxopimeloyl-CoA <=> Glutaryl-CoA. 3-Oxopimeloyl-CoA + CoA <=> Glutaryl-CoA + Acetyl-CoA (R05586, EC 2.3.1.16). Catalysed by acetyl-CoA acyltransferase: QAD21_02150, QAD21_07155, QAD21_13085, QAD21_13510, QAD21_19365, QAD21_19465.
- 5-Hydroxyisourate <=> 5-Hydroxy-2-oxo-4-ureido-2,5-dihydro-1H-imidazole-5-carboxylate. 5-Hydroxyisourate + H2O <=> 5-Hydroxy-2-oxo-4-ureido-2,5-dihydro-1H-imidazole-5-carboxylate (R06601, EC 3.5.2.17). Catalysed by 5-hydroxyisourate hydrolase: uraH (QAD21_08560).
- (S)-Allantoin <=> Allantoate. (S)-Allantoin + H2O <=> Allantoate (R02425, EC 3.5.2.5). Catalysed by allantoinase: allB (QAD21_05790).
- Urea <=> HCO3- + Ammonia. Urea + 2 H2O <=> HCO3- + 2 Ammonia (R13420, EC 3.5.1.5). Catalysed by urease subunit alpha: QAD21_13765; urease subunit beta: QAD21_13770; urease subunit gamma: QAD21_13775.
- Ammonia <=> L-Glutamine. ATP + L-Glutamate + Ammonia <=> ADP + Orthophosphate + L-Glutamine (R00253, EC 6.3.1.2). Catalysed by glutamine synthetase: QAD21_06355, glnA (QAD21_15320), glnA (QAD21_15360), glnT (QAD21_23405).
- Urate <=> 5-Hydroxyisourate. Urate + NADH + H+ + Oxygen <=> 5-Hydroxyisourate + NAD+ + H2O (R09514, EC 1.14.13.113). Catalysed by FAD-dependent urate hydroxylase: hpxO (QAD21_16515).
- Acrylic acid <=> Acrylamide. Acrylic acid + Ammonia <=> Acrylamide + H2O (R05551, EC 3.5.1.4). Catalysed by amidase: QAD21_03145, QAD21_22490.
- 3'-Phosphoadenylyl sulfate <=> Adenylyl sulfate. 3'-Phosphoadenylyl sulfate + H2O <=> Adenylyl sulfate + Orthophosphate (R00508, EC 3.1.3.7). Catalysed by 3'(2'), 5'-bisphosphate nucleotidase: QAD21_06435; bifunctional oligoribonuclease and PAP phosphatase NrnA: QAD21_10365.
- O-Succinyl-L-homoserine + Hydrogen sulfide <=> L-Homocysteine + Succinate (R01288, EC 2.5.1.48, 2.5.1.-). Catalysed by cystathionine gamma-synthase: QAD21_07775; O-succinylhomoserine sulfhydrylase: QAD21_19645.
- Hydrogen sulfide <=> Polysulfide. n Hydrogen sulfide + n Quinone <=> Polysulfide + n Hydroquinone (R10152, EC 1.8.5.4). Catalysed by sulfide:quinone oxidoreductase: QAD21_17120.
- Thiosulfate <=> Sulfite. Thiosulfate + Cyanide ion <=> Sulfite + Thiocyanate (R01931, EC 2.8.1.1). Catalysed by thiosulfate/3-mercaptopyruvate sulfurtransferase: QAD21_08810, QAD21_10935, QAD21_19155, QAD21_20300.
- D-Glucose 1-phosphate <=> UDP-glucose. UTP + D-Glucose 1-phosphate <=> Diphosphate + UDP-glucose (R00289, EC 2.7.7.9). Catalysed by UTP--glucose-1-phosphate uridylyltransferase: QAD21_06840.
- UDP-glucose <=> UDP-glucuronate. UDP-glucose + H2O + 2 NAD+ <=> UDP-glucuronate + 2 NADH + 2 H+ (R00286, EC 1.1.1.22). Catalysed by UDPglucose 6-dehydrogenase: QAD21_05450, QAD21_21370.
- O-Phospho-L-serine <=> L-Serine. O-Phospho-L-serine + H2O <=> L-Serine + Orthophosphate (R00582, EC 3.1.3.3). Catalysed by phosphoserine phosphatase: serB (QAD21_16445).
- D-Fructose 1-phosphate <=> Glycerone phosphate. D-Fructose 1-phosphate <=> Glycerone phosphate + D-Glyceraldehyde (R02568, EC 4.1.2.13). Catalysed by fructose-bisphosphate aldolase, class II: fbaA.
- beta-D-Glucose <=> beta-D-Glucose 6-phosphate. ATP + beta-D-Glucose <=> ADP + beta-D-Glucose 6-phosphate (R01600, EC 2.7.1.2). Catalysed by glucokinase: QAD21_15130.
- beta-D-Glucose <=> beta-D-Glucose 6-phosphate. Polyphosphate + beta-D-Glucose <=> Polyphosphate + beta-D-Glucose 6-phosphate (R02187, EC 2.7.1.63). Catalysed by polyphosphate glucokinase: QAD21_10780.
- alpha-D-Glucose <=> alpha-D-Glucose 6-phosphate. ATP + alpha-D-Glucose <=> ADP + alpha-D-Glucose 6-phosphate (R01786, EC 2.7.1.2). Catalysed by glucokinase: QAD21_15130.
- alpha-D-Glucose <=> alpha-D-Glucose 6-phosphate. Polyphosphate + alpha-D-Glucose <=> Polyphosphate + alpha-D-Glucose 6-phosphate (R02189, EC 2.7.1.63). Catalysed by polyphosphate glucokinase: QAD21_10780.
- D-Glucose 1-phosphate <=> alpha-D-Glucose 6-phosphate (R00959, EC 5.4.2.2). Catalysed by phosphoglucomutase: pgm (QAD21_17200).
- Cholesterol <=> Cholest-4-en-3-one. Cholesterol + Oxygen <=> Cholest-4-en-3-one + Hydrogen peroxide (R01459, EC 1.1.3.6). Catalysed by cholesterol oxidase: QAD21_08155.
- L-Homoserine <=> O-Phospho-L-homoserine. ATP + L-Homoserine <=> ADP + O-Phospho-L-homoserine (R01771, EC 2.7.1.39). Catalysed by homoserine kinase: thrB (QAD21_09180).
- O-Phospho-L-homoserine <=> L-Threonine. O-Phospho-L-homoserine + H2O <=> L-Threonine + Orthophosphate (R01466, EC 4.2.3.1). Catalysed by threonine synthase: thrC (QAD21_09175).
- L-Homoserine <=> L-Aspartate 4-semialdehyde. L-Homoserine + NAD+ <=> L-Aspartate 4-semialdehyde + NADH + H+ (R01773, EC 1.1.1.3). Catalysed by homoserine dehydrogenase: QAD21_09170.
- L-Homoserine <=> L-Aspartate 4-semialdehyde. L-Homoserine + NADP+ <=> L-Aspartate 4-semialdehyde + NADPH + H+ (R01775, EC 1.1.1.3). Catalysed by homoserine dehydrogenase: QAD21_09170.
- L-Homoserine <=> O-Succinyl-L-homoserine. Succinyl-CoA + L-Homoserine <=> CoA + O-Succinyl-L-homoserine (R01777, EC 2.3.1.46). Catalysed by homoserine O-acetyltransferase/O-succinyltransferase: QAD21_08290.
- Androstenedione <=> Androsta-1,4-diene-3,17-dione. Androstenedione + Acceptor <=> Androsta-1,4-diene-3,17-dione + Reduced acceptor (R09884, EC 1.3.99.4). Catalysed by 3-oxosteroid 1-dehydrogenase: kstD (QAD21_04035).
- 3,4-Dihydroxy-9,10-secoandrosta-1,3,5(10)-triene-9,17-dione <=> 3-Hydroxy-5,9,17-trioxo-4,5:9,10-disecoandrosta-1(10),2-dien-4-oate. 3,4-Dihydroxy-9,10-secoandrosta-1,3,5(10)-triene-9,17-dione + Oxygen <=> 3-Hydroxy-5,9,17-trioxo-4,5:9,10-disecoandrosta-1(10),2-dien-4-oate (R04597, EC 1.13.11.25). Catalysed by 3,4-dihydroxy-9,10-secoandrosta-1,3,5(10)-triene-9,17-dione 4,5-dioxygenase: QAD21_04130.
- L-Rhamnose <=> L-Rhamnulose (R02437, EC 5.3.1.14). Catalysed by L-rhamnose isomerase / sugar isomerase: rhaI (QAD21_07670).
- L-Rhamnulose <=> L-Rhamnulose 1-phosphate. ATP + L-Rhamnulose <=> ADP + L-Rhamnulose 1-phosphate (R03014, EC 2.7.1.5). Catalysed by rhamnulokinase: QAD21_07660.
- (S)-Lactate <=> Pyruvate. (S)-Lactate + NAD+ <=> Pyruvate + NADH + H+ (R00703, EC 1.1.1.27). Catalysed by L-lactate dehydrogenase: QAD21_05125.
- N-Succinyl-LL-2,6-diaminoheptanedioate <=> LL-2,6-Diaminoheptanedioate. N-Succinyl-LL-2,6-diaminoheptanedioate + H2O <=> Succinate + LL-2,6-Diaminoheptanedioate (R02734, EC 3.5.1.18). Catalysed by succinyl-diaminopimelate desuccinylase: dapE (QAD21_16620).
- LL-2,6-Diaminoheptanedioate <=> meso-2,6-Diaminoheptanedioate (R02735, EC 5.1.1.7). Catalysed by diaminopimelate epimerase: dapF (QAD21_10630).
- meso-2,6-Diaminoheptanedioate <=> L-Lysine. meso-2,6-Diaminoheptanedioate <=> L-Lysine + CO2 (R00451, EC 4.1.1.20). Catalysed by diaminopimelate decarboxylase: lysA (QAD21_09165).
- 2-Carboxy-2,5-dihydro-5-oxofuran-2-acetate <=> 3-Carboxy-cis,cis-muconate (R03307, EC 5.5.1.2). Catalysed by 3-carboxy-cis,cis-muconate cycloisomerase: QAD21_13270.
- 2-Carboxy-2,5-dihydro-5-oxofuran-2-acetate <=> 2-Oxo-2,3-dihydrofuran-5-acetate. 2-Carboxy-2,5-dihydro-5-oxofuran-2-acetate <=> 2-Oxo-2,3-dihydrofuran-5-acetate + CO2 (R03470, EC 4.1.1.44). Catalysed by 3-oxoadipate enol-lactonase / 4-carboxymuconolactone decarboxylase: pcaC.
- 3-Hydroxy-3-(4-methylpent-3-en-1-yl)glutaryl-CoA <=> 7-Methyl-3-oxo-6-octenoyl-CoA. 3-Hydroxy-3-(4-methylpent-3-en-1-yl)glutaryl-CoA <=> 7-Methyl-3-oxo-6-octenoyl-CoA + Acetate (R08090, EC 4.1.3.4). Catalysed by hydroxymethylglutaryl-CoA lyase: QAD21_14310.
- 7-Methyl-3-oxo-6-octenoyl-CoA <=> 5-Methylhex-4-enoyl-CoA + Acetyl-CoA. 7-Methyl-3-oxo-6-octenoyl-CoA + CoA <=> 5-Methylhex-4-enoyl-CoA + Acetyl-CoA (R08091, EC 2.3.1.16). Catalysed by acetyl-CoA acyltransferase: QAD21_02150, QAD21_07155, QAD21_13085, QAD21_13510, QAD21_19365, QAD21_19465.
- (2E)-5-Methylhexa-2,4-dienoyl-CoA <=> 3-Hydroxy-5-methylhex-4-enoyl-CoA. (2E)-5-Methylhexa-2,4-dienoyl-CoA + H2O <=> 3-Hydroxy-5-methylhex-4-enoyl-CoA (R08093, EC 4.2.1.17). Catalysed by enoyl-CoA hydratase: QAD21_04055, QAD21_16400, QAD21_20375; 3-hydroxyacyl-CoA dehydrogenase / enoyl-CoA hydratase / 3-hydroxybutyryl-CoA epimerase: QAD21_22080.
- 3-Hydroxy-5-methylhex-4-enoyl-CoA <=> 5-Methyl-3-oxo-4-hexenoyl-CoA. 3-Hydroxy-5-methylhex-4-enoyl-CoA + NAD+ <=> 5-Methyl-3-oxo-4-hexenoyl-CoA + NADH + H+ (R08094, EC 1.1.1.35). Catalysed by 3-hydroxyacyl-CoA dehydrogenase / enoyl-CoA hydratase / 3-hydroxybutyryl-CoA epimerase: QAD21_22080.
- 5-Methyl-3-oxo-4-hexenoyl-CoA <=> 3-Methylcrotonyl-CoA. 5-Methyl-3-oxo-4-hexenoyl-CoA + CoA <=> 3-Methylcrotonyl-CoA + Acetyl-CoA (R08095, EC 2.3.1.16). Catalysed by acetyl-CoA acyltransferase: QAD21_02150, QAD21_07155, QAD21_13085, QAD21_13510, QAD21_19365, QAD21_19465.
- O-Phospho-L-serine <=> 3-Phosphonooxypyruvate. O-Phospho-L-serine + 2-Oxoglutarate <=> 3-Phosphonooxypyruvate + L-Glutamate (R04173, EC 2.6.1.52). Catalysed by phosphoserine aminotransferase: serC (QAD21_06070).
- 2,3,4,5-Tetrahydrodipicolinate <=> N-Succinyl-2-L-amino-6-oxoheptanedioate. Succinyl-CoA + 2,3,4,5-Tetrahydrodipicolinate + H2O <=> CoA + N-Succinyl-2-L-amino-6-oxoheptanedioate (R04365, EC 2.3.1.117). Catalysed by 2,3,4,5-tetrahydropyridine-2,6-dicarboxylate N-succinyltransferase: dapD (QAD21_16630).
- N-Succinyl-LL-2,6-diaminoheptanedioate <=> N-Succinyl-2-L-amino-6-oxoheptanedioate. N-Succinyl-LL-2,6-diaminoheptanedioate + 2-Oxoglutarate <=> N-Succinyl-2-L-amino-6-oxoheptanedioate + L-Glutamate (R04475, EC 2.6.1.17). Catalysed by acetylornithine/N-succinyldiaminopimelate aminotransferase: QAD21_14190; N-succinyldiaminopimelate aminotransferase: QAD21_05755.
- Chloroacetaldehyde <=> Chloroacetic acid. Chloroacetaldehyde + NAD+ + H2O <=> Chloroacetic acid + NADH + H+ (R05286, EC 1.2.1.3). Catalysed by aldehyde dehydrogenase (NAD+): QAD21_04330, QAD21_07620, QAD21_18760, QAD21_20610.
- trans-3-Chloroallyl aldehyde <=> trans-3-Chloroacrylic acid. trans-3-Chloroallyl aldehyde + H2O <=> trans-3-Chloroacrylic acid + 2 H+ (R05237, EC 1.2.1.3). Catalysed by aldehyde dehydrogenase (NAD+): QAD21_04330, QAD21_07620, QAD21_18760, QAD21_20610.
- cis-3-Chloroallyl aldehyde <=> cis-3-Chloroacrylic acid. cis-3-Chloroallyl aldehyde + H2O <=> cis-3-Chloroacrylic acid + 2 H+ (R05238, EC 1.2.1.3). Catalysed by aldehyde dehydrogenase (NAD+): QAD21_04330, QAD21_07620, QAD21_18760, QAD21_20610.
- Fluorene <=> Fluoren-9-ol. Fluorene + Oxygen + NADH + H+ <=> Fluoren-9-ol + NAD+ + H2O (R05422, EC 1.14.12.-). Catalysed by dibenzofuran dioxygenase subunit beta: QAD21_13155.
- Fluoren-9-ol <=> Fluoren-9-one. Fluoren-9-ol + NAD+ <=> Fluoren-9-one + NADH + H+ (R05349, EC 1.1.1.256). Catalysed by 1,1a-dihydroxy-1-hydro-9-fluorenone dehydrogenase: QAD21_13140.
- Fluoren-9-one <=> 1-Hydro-1,1a-dihydroxy-9-fluorenone. Fluoren-9-one + Oxygen + H+ + NADH <=> 1-Hydro-1,1a-dihydroxy-9-fluorenone + NAD+ (R07799, EC 1.14.12.-). Catalysed by dibenzofuran dioxygenase subunit beta: QAD21_13155.
- 1-Hydro-1,1a-dihydroxy-9-fluorenone <=> 2,3-Dihydroxy-2'-carboxybiphenyl. 1-Hydro-1,1a-dihydroxy-9-fluorenone + H2O <=> 2,3-Dihydroxy-2'-carboxybiphenyl + 2 H+ (R07800, EC 1.3.-.-). Catalysed by 1,1a-dihydroxy-1-hydro-9-fluorenone dehydrogenase: QAD21_13140.
- 2,3-Dihydroxy-2'-carboxybiphenyl <=> 2-Hydroxy-6-oxo-6-(2-carboxyphenyl)-hexa-2,4-dienoate. 2,3-Dihydroxy-2'-carboxybiphenyl + Oxygen <=> 2-Hydroxy-6-oxo-6-(2-carboxyphenyl)-hexa-2,4-dienoate (R07801, EC 1.13.-.-). Catalysed by 2'-carboxy-2,3-dihydroxybiphenyl 1,2-dioxygenase large subunit: QAD21_13170.
- 2-Hydroxy-6-oxo-6-(2-carboxyphenyl)-hexa-2,4-dienoate <=> Phthalate. 2-Hydroxy-6-oxo-6-(2-carboxyphenyl)-hexa-2,4-dienoate + H2O <=> Phthalate + 2-Hydroxy-2,4-pentadienoate (R07802, EC 3.7.1.-). Catalysed by 2-hydroxy-6-oxo-6-(2'-carboxyphenyl)-hexa-2,4-dienoate hydrolase: QAD21_13165.
- Benzoylacetyl-CoA <=> Benzoyl-CoA. Benzoylacetyl-CoA + CoA <=> Benzoyl-CoA + Acetyl-CoA (R05506, EC 2.3.1.16). Catalysed by acetyl-CoA acyltransferase: QAD21_02150, QAD21_07155, QAD21_13085, QAD21_13510, QAD21_19365, QAD21_19465.
- Dibenzofuran <=> 2,2',3-Trihydroxybiphenyl. Dibenzofuran + Oxygen + NADH + H+ <=> 2,2',3-Trihydroxybiphenyl + NAD+ (R05434, EC 1.14.12.-). Catalysed by dibenzofuran dioxygenase subunit beta: QAD21_13155.
- Dibenzo-p-dioxin <=> 2,2',3-Trihydroxydiphenylether. Dibenzo-p-dioxin + Oxygen + NADH + H+ <=> 2,2',3-Trihydroxydiphenylether + NAD+ (R05439, EC 1.14.12.-). Catalysed by dibenzofuran dioxygenase subunit beta: QAD21_13155.
- 4-Chlorocatechol <=> 3-Chloro-cis,cis-muconate. 4-Chlorocatechol + Oxygen <=> 3-Chloro-cis,cis-muconate (R04258, EC 1.13.11.1). Catalysed by catechol 1,2-dioxygenase: catA.
- Urea-1-carboxylate <=> CO2. Urea-1-carboxylate + H2O <=> 2 CO2 + 2 Ammonia (R00005, EC 3.5.1.54). Catalysed by allophanate hydrolase: atzF (QAD21_18955).
- 2-Phenylacetamide <=> Phenylacetic acid. 2-Phenylacetamide + H2O <=> Phenylacetic acid + Ammonia (R02540, EC 3.5.1.4). Catalysed by amidase: QAD21_03145, QAD21_22490.
- Benzamide <=> Benzoate. Benzamide + H2O <=> Benzoate + Ammonia (R05590, EC 3.5.1.4). Catalysed by amidase: QAD21_03145, QAD21_22490.
- 2-Fluorobenzoate <=> 2-Fluorocyclohexadiene-cis,cis-1,2-diol-1-carboxylate. 2-Fluorobenzoate + NADH + H+ + Oxygen <=> 2-Fluorocyclohexadiene-cis,cis-1,2-diol-1-carboxylate + NAD+ (R08100, EC 1.14.12.10). Catalysed by benzoate/toluate 1,2-dioxygenase subunit alpha: benA; benzoate/toluate 1,2-dioxygenase subunit beta: benB; benzoate/toluate 1,2-dioxygenase reductase component: benC.
- 2-Fluorobenzoate <=> 6-Fluorocyclohexadiene-cis,cis-1,2-diol-1-carboxylate. 2-Fluorobenzoate + NADH + H+ + Oxygen <=> 6-Fluorocyclohexadiene-cis,cis-1,2-diol-1-carboxylate + NAD+ (R08101, EC 1.14.12.10). Catalysed by benzoate/toluate 1,2-dioxygenase subunit alpha: benA; benzoate/toluate 1,2-dioxygenase subunit beta: benB; benzoate/toluate 1,2-dioxygenase reductase component: benC.
- 3-Fluorocatechol <=> 2-Fluoro-cis,cis-muconate. 3-Fluorocatechol + Oxygen <=> 2-Fluoro-cis,cis-muconate (R08114, EC 1.13.11.1). Catalysed by catechol 1,2-dioxygenase: catA.
- 4-Fluorocatechol <=> 3-Fluoro-cis,cis-muconate. 4-Fluorocatechol + Oxygen <=> 3-Fluoro-cis,cis-muconate (R08115, EC 1.13.11.1). Catalysed by catechol 1,2-dioxygenase: catA.
- 3-Fluorobenzoate <=> 3-Fluorocyclohexadiene-cis,cis-1,2-diol-1-carboxylate. 3-Fluorobenzoate + NADH + Oxygen + H+ <=> 3-Fluorocyclohexadiene-cis,cis-1,2-diol-1-carboxylate + NAD+ (R08108, EC 1.14.12.10). Catalysed by benzoate/toluate 1,2-dioxygenase subunit alpha: benA; benzoate/toluate 1,2-dioxygenase subunit beta: benB; benzoate/toluate 1,2-dioxygenase reductase component: benC.
- 3-Fluorobenzoate <=> 5-Fluorocyclohexadiene-cis,cis-1,2-diol-1-carboxylate. 3-Fluorobenzoate + NADH + H+ + Oxygen <=> 5-Fluorocyclohexadiene-cis,cis-1,2-diol-1-carboxylate + NAD+ (R08109, EC 1.14.12.10). Catalysed by benzoate/toluate 1,2-dioxygenase subunit alpha: benA; benzoate/toluate 1,2-dioxygenase subunit beta: benB; benzoate/toluate 1,2-dioxygenase reductase component: benC.
- 4-Fluorobenzoate <=> 4-Fluorocyclohexadiene-cis,cis-1,2-diol-1-carboxylate. 4-Fluorobenzoate + NADH + H+ + Oxygen <=> 4-Fluorocyclohexadiene-cis,cis-1,2-diol-1-carboxylate + NAD+ (R08110, EC 1.14.12.10). Catalysed by benzoate/toluate 1,2-dioxygenase subunit alpha: benA; benzoate/toluate 1,2-dioxygenase subunit beta: benB; benzoate/toluate 1,2-dioxygenase reductase component: benC.
- Tetrachlorocatechol <=> Tetrachloro-cis,cis-muconate. Tetrachlorocatechol + Oxygen <=> Tetrachloro-cis,cis-muconate (R09134, EC 1.13.11.1). Catalysed by catechol 1,2-dioxygenase: catA.
- Methanesulfonic acid <=> Sulfite. Methanesulfonic acid + Reduced FMN + Oxygen <=> FMN + Sulfite + H2O + Formaldehyde (R10206, EC 1.14.14.34, 1.14.14.5). Catalysed by FMN reductase: QAD21_18250; alkanesulfonate monooxygenase: QAD21_17055.
- 3,24-Dioxocholest-4-en-26-oyl-CoA <=> 3-Oxochol-4-en-24-oyl-CoA. 3,24-Dioxocholest-4-en-26-oyl-CoA + CoA <=> 3-Oxochol-4-en-24-oyl-CoA + Propanoyl-CoA (R13467, EC 2.3.1.16). Catalysed by acetyl-CoA acyltransferase: QAD21_02150, QAD21_07155, QAD21_13085, QAD21_13510, QAD21_19365, QAD21_19465.
- 3-Oxochol-4-en-24-oyl-CoA <=> 3-Oxochol-4,22-dien-24-oyl-CoA. 3-Oxochol-4-en-24-oyl-CoA + Acceptor <=> 3-Oxochol-4,22-dien-24-oyl-CoA + Reduced acceptor (R13468, EC 1.3.99.-). Catalysed by 3-oxochol-4-en-24-oyl-CoA dehydrogenase: QAD21_03960.
- 3,22-Dioxochol-4-en-24-oyl-CoA <=> 3-Oxopregnene-20-carboxyl-CoA. 3,22-Dioxochol-4-en-24-oyl-CoA + CoA <=> 3-Oxopregnene-20-carboxyl-CoA + Acetyl-CoA (R13471, EC 2.3.1.16). Catalysed by acetyl-CoA acyltransferase: QAD21_02150, QAD21_07155, QAD21_13085, QAD21_13510, QAD21_19365, QAD21_19465.
- 3-Oxo-4,17-pregnadiene-20-carboxyl-CoA <=> 17-Hydroxy-3-oxo-4-pregnene-20-carboxyl-CoA. 3-Oxo-4,17-pregnadiene-20-carboxyl-CoA + H2O <=> 17-Hydroxy-3-oxo-4-pregnene-20-carboxyl-CoA (R13473, EC 4.2.1.-). Catalysed by 3-oxo-4,17-pregnadiene-20-carboxyl-CoA hydratase beta subunit: QAD21_03980.
- 3-[(3aS,4S,5R,7aS)-5-Hydroxy-7a-methyl-1-oxooctahydro-1H-inden-4-yl]-3-oxopropanoyl-CoA <=> (3aS,4S,5R,7aS)-5-Hydroxy-7a-methyl-1-oxooctahydro-1H-indene-4-carboxyl-CoA + Acetyl-CoA. 3-[(3aS,4S,5R,7aS)-5-Hydroxy-7a-methyl-1-oxooctahydro-1H-inden-4-yl]-3-oxopropanoyl-CoA + CoA <=> (3aS,4S,5R,7aS)-5-Hydroxy-7a-methyl-1-oxooctahydro-1H-indene-4-carboxyl-CoA + Acetyl-CoA (R13479, EC 2.3.1.16). Catalysed by acetyl-CoA acyltransferase: QAD21_02150, QAD21_07155, QAD21_13085, QAD21_13510, QAD21_19365, QAD21_19465.
- 9-Carboxy-6-methyl-3,7-dioxononanoyl-CoA <=> 7-Carboxy-4-methyl-5-oxoheptanoyl-CoA. 9-Carboxy-6-methyl-3,7-dioxononanoyl-CoA + CoA <=> 7-Carboxy-4-methyl-5-oxoheptanoyl-CoA + Acetyl-CoA (R13483, EC 2.3.1.16). Catalysed by acetyl-CoA acyltransferase: QAD21_02150, QAD21_07155, QAD21_13085, QAD21_13510, QAD21_19365, QAD21_19465.
- Guanidine <=> Carboxyguanidine. ATP + Guanidine + HCO3- <=> ADP + Orthophosphate + Carboxyguanidine (R13626, EC 6.3.4.26). Catalysed by urea/guanidine carboxylase: QAD21_18960.

Other genes on the map
- sfnG (QAD21_07525): dimethyl sulfone monooxygenase SfnG [K17228; EC 1.14.14.35]
- QAD21_03970: acyl-CoA dehydrogenase family protein [K22822; EC 1.3.99.-]
- QAD21_04175: enoyl-CoA hydratase [K28232; EC 4.2.1.-]

This pathway is Microbial metabolism in diverse environments - Gordonia sp. SMJS1.
KEGG pathway gos01120

Modules complete in this genome
- Ectoine biosynthesis, aspartate => ectoine (M00033)
- Pentose phosphate pathway, oxidative phase, glucose-6P => ribulose-5P (M00006)
- Assimilatory sulfate reduction, sulfate => H2S (M00176)
- Dissimilatory nitrate reduction, nitrate => ammonia (M00530)
- Phosphate acetyltransferase-acetate kinase pathway, acetyl-CoA => acetate (M00579)
